515621.3 (emmamglass/PATHGENN): Ascorbate and aldarate metabolism
Organism: Clostridium botulinum Ba4 str. 657
3 reactions and 7 genes.
The model file names no subsystems; reactions are grouped by the subsystem or pathway that their identifiers have in BiGG, VMH, KEGG or MetaCyc, so a group may be only a fragment of its pathway.
Gene identifiers with a prefix, such as bli:BL01774, appear to be sequence matches in KEGG and can belong to other species.

reaction | equation | compartment | EC | gene rule | PMID
rxn07486 | L-Ascorbate + Protein N-pros-phosphohistidine ⇌ L-Ascorbate 6-phosphate + Protein histidine | cytosol | 2.7.1.69 | bli:BL01774 or pih:UB51_09680 or cbo:CBO2151 or cbi:CLJ_B2360 or cbo:CBO2150 | -
L-Galactose:Nad+ 1-Oxidoreductase | L-Galactose + NAD ⇌ L-Galactono-1,4-lactone + NADH + H+ | cytosol | 1.1.1.122, 1.1.1.316 | palb:EJC50_05875 | -
D-Glucuronolactone:NAD+ oxidoreductase | Glucurone + 2 H2O + NAD ⇌ D-Glucarate + NADH + 3 H+ | cytosol | 1.2.1.3 | cbi:CLJ_B1148 | -